One subsystem of acIB-AMD-6_SEED_model (joshamilton/Hamilton_acI_2017), a genome-scale metabolic model of an organism or community that the file does not name: 17 reactions and 20 genes.
The model file names no subsystems; reactions are grouped by the subsystem or pathway that their identifiers have in BiGG, VMH, KEGG or MetaCyc, so a group may be only a fragment of its pathway.

reaction | equation | compartment | EC | gene rule | PMID
ATP:nucleoside-diphosphate phosphatransferase | ATP + dUDP <=> dUTP + ADP | cytosol_0 | 2.7.4.6 | acIB-AMD-6_CDS_1085 | -
dUTP nucleotidohydrolase | dUTP + H2O => PPi + dUMP | cytosol_0 | 3.6.1.23 | acIB-AMD-6_CDS_934 | -
ATP:deoxyuridine 5'-phosphotransferase | Deoxyuridine + ATP <=> dUMP + ADP | cytosol_0 | 2.7.1.21 | acIB-AMD-6_CDS_1014 or acIB-AMD-6_CDS_827 | -
ATP:nucleoside-diphosphate phosphatransferase | ATP + UDP <=> UTP + ADP | cytosol_0 | 2.7.4.6 | acIB-AMD-6_CDS_1085 | -
ATP:nucleoside-diphosphate phosphatransferase | ATP + CDP <=> ADP + CTP | cytosol_0 | 2.7.4.6 | acIB-AMD-6_CDS_1085 | -
ATP:thymidine 5'-phosphotransferase | ATP + Thymidine <=> dTMP + ADP | cytosol_0 | 2.7.1.21 | acIB-AMD-6_CDS_1014 or acIB-AMD-6_CDS_827 | -
ATP:nucleoside-diphosphate phosphatransferase | ATP + dCDP <=> dCTP + ADP | cytosol_0 | 2.7.4.6 | acIB-AMD-6_CDS_1085 | -
Cytidine aminohydrolase | Cytidine + H+ + H2O => Uridine + NH3 | cytosol_0 | 3.5.4.5 | acIB-AMD-6_CDS_586 | -
(S)-Dihydroorotate amidohydrolase | H2O + S-Dihydroorotate <=> H+ + N-Carbamoyl-L-aspartate | cytosol_0 | 3.5.2.3 | acIB-AMD-6_CDS_1071 or acIB-AMD-6_CDS_718 | -
Deoxycytidine aminohydrolase | H+ + H2O + Deoxycytidine => Deoxyuridine + NH3 | cytosol_0 | 3.5.4.5 | acIB-AMD-6_CDS_586 | -
deoxyuridine:orthophosphate 2-deoxy-D-ribosyltransferase | Deoxyuridine + H+ + Phosphate <=> Uracil + deoxyribose-1-phosphate | cytosol_0 | 2.4.2.4 | acIB-AMD-6_CDS_578 | -
UMP:pyrophosphate phosphoribosyltransferase | Uracil + PRPP => UMP + PPi | cytosol_0 | 2.4.2.9 | (acIB-AMD-6_CDS_1073 or acIB-AMD-6_CDS_716) and (acIB-AMD-6_CDS_1073 or acIB-AMD-6_CDS_716) | -
Uracil hydro-lyase (adding D-ribose 5-phosphate) | Uracil + ribose-5-phosphate => H2O + Pseudouridine 5'-phosphate | cytosol_0 | 4.2.1.70 | unknown genes and (acIB-AMD-6_CDS_696 or acIB-AMD-6_CDS_913) and unknown genes | -
Thymidine:orthophosphate deoxyribosyltransferase | H+ + Thymidine + Phosphate <=> Thymine + deoxyribose-1-phosphate | cytosol_0 | 2.4.2.4 | acIB-AMD-6_CDS_585 | -
Carbon-dioxide:L-glutamine amido-ligase (ADP-forming, | 2 ATP + H2O + L-Glutamine + H2CO3 => H+ + Phosphate + Carbamoylphosphate + L-Glutamate + 2 ADP | cytosol_0 | 6.3.5.5 | (acIB-AMD-6_CDS_1069 or acIB-AMD-6_CDS_719 or acIB-AMD-6_CDS_1070) and (acIB-AMD-6_CDS_720 or acIB-AMD-6_CDS_1068) | -
Carbamoyl-phosphate:L-aspartate carbamoyltransferase | L-Aspartate + Carbamoylphosphate => 2 H+ + Phosphate + N-Carbamoyl-L-aspartate | cytosol_0 | 2.1.3.2 | acIB-AMD-6_CDS_717 or acIB-AMD-6_CDS_1072 | -
ATP:nucleoside-diphosphate phosphatransferase | ATP + dTDP <=> TTP + ADP | cytosol_0 | 2.7.4.6 | acIB-AMD-6_CDS_1085 | -

Subsystem: Pyrimidine metabolism